# Butanoate metabolism - Enterobacter cloacae subsp. dissolvens SDM
KEGG pathway enl00650
Organism: Enterobacter cloacae subsp. dissolvens SDM (Prokaryotes > Bacteria > Enterobacteria > Enterobacter)
The steps and any description are KEGG's general ones. This genome's genes are matched to them by orthology.
Only part of this genome's gene assignments is listed here.
Class: Metabolism > Carbohydrate metabolism

GABA (gamma-Aminobutyrate) shunt (module M00027, partly present)
1. L-Glutamate => 4-Aminobutanoate. Reaction R00261.
2. 4-Aminobutanoate <=> Succinate semialdehyde. 4-Aminobutanoate + 2-Oxoglutarate <=> Succinate semialdehyde + L-Glutamate (R01648, EC 2.6.1.19). Catalysed by 4-aminobutyrate aminotransferase: A3UG_09995, A3UG_21425.
3. Succinate semialdehyde => Succinate. Succinate semialdehyde + NAD+ + H2O <=> Succinate + NADH + H+ (R00713, EC 1.2.1.16). Catalysed by succinate-semialdehyde dehydrogenase / glutarate-semialdehyde dehydrogenase: A3UG_02955. Alternatively: Succinate semialdehyde + NADP+ + H2O <=> Succinate + NADPH + H+ (R00714, EC 1.2.1.16, 1.2.1.79). Catalysed by succinate-semialdehyde dehydrogenase / glutarate-semialdehyde dehydrogenase: A3UG_02955.

Further reactions
* Acetyl-CoA <=> Acetoacetyl-CoA. 2 Acetyl-CoA <=> CoA + Acetoacetyl-CoA (R00238, EC 2.3.1.9). Catalysed by acetyl-CoA C-acetyltransferase: A3UG_09235, A3UG_18455.
* Acetoacetate <=> (R)-3-Hydroxybutanoate. (R)-3-Hydroxybutanoate + NAD+ <=> Acetoacetate + NADH + H+ (R01361, EC 1.1.1.30). Catalysed by 3-hydroxybutyrate dehydrogenase: A3UG_09225.
* Acetoacetate <=> Acetoacetyl-CoA. Succinyl-CoA + Acetoacetate <=> Succinate + Acetoacetyl-CoA (R00410, EC 2.8.3.5). Catalysed by 3-oxoacid CoA-transferase subunit A: A3UG_09245; 3-oxoacid CoA-transferase subunit B: A3UG_09240.
* Succinate <=> Fumarate. Quinone + Succinate <=> Hydroquinone + Fumarate (R02164, EC 1.3.5.1). Catalysed by succinate dehydrogenase flavoprotein subunit: sdhA (A3UG_06505); succinate dehydrogenase iron-sulfur subunit: sdhB (A3UG_06510); succinate dehydrogenase cytochrome b subunit: sdhC (A3UG_06495); succinate dehydrogenase membrane anchor subunit: sdhD (A3UG_06500); succinate dehydrogenase flavoprotein subunit: A3UG_02030; succinate dehydrogenase iron-sulfur subunit: A3UG_02025; succinate dehydrogenase subunit C: A3UG_02020; succinate dehydrogenase subunit D: A3UG_02015.
* Pyruvate => Acetyl-CoA. Acetyl-CoA + Formate <=> CoA + Pyruvate (R00212, EC 2.3.1.54). Catalysed by formate C-acetyltransferase: A3UG_07525, A3UG_19930.
* Pyruvate => (S)-2-Acetolactate. (S)-2-Acetolactate + CO2 <=> 2 Pyruvate (R00226, EC 2.2.1.6). Catalysed by acetolactate synthase I/II/III large subunit: A3UG_18765; acetolactate synthase II small subunit: ilvM (A3UG_22285).
* (S)-2-Acetolactate => (R)-Acetoin. (S)-2-Acetolactate <=> (R)-Acetoin + CO2 (R02948, EC 4.1.1.5). Catalysed by acetolactate decarboxylase: A3UG_05860.
* (R)-Acetoin <=> (R,R)-Butane-2,3-diol. (R,R)-Butane-2,3-diol + NAD+ <=> (R)-Acetoin + NADH + H+ (R02946, EC 1.1.1.4). Catalysed by meso-butanediol dehydrogenase / (S,S)-butanediol dehydrogenase / diacetyl reductase: A3UG_05870.
* Diacetyl => (R)-Acetoin. (R)-Acetoin + NAD+ <=> Diacetyl + NADH + H+ (R02855, EC 1.1.1.303). Catalysed by meso-butanediol dehydrogenase / (S,S)-butanediol dehydrogenase / diacetyl reductase: A3UG_05870.
* Diacetyl => (S)-Acetoin. Diacetyl + NADH + H+ <=> (S)-Acetoin + NAD+ (R09078, EC 1.1.1.304). Catalysed by meso-butanediol dehydrogenase / (S,S)-butanediol dehydrogenase / diacetyl reductase: A3UG_05870.
* (S)-Acetoin <=> (S,S)-Butane-2,3-diol. (S,S)-Butane-2,3-diol + NAD+ <=> (S)-Acetoin + NADH + H+ (R03707, EC 1.1.1.76). Catalysed by meso-butanediol dehydrogenase / (S,S)-butanediol dehydrogenase / diacetyl reductase: A3UG_05870.
* Pyruvate => Acetyl-CoA. 2 Reduced ferredoxin + Acetyl-CoA + CO2 + 2 H+ <=> 2 Oxidized ferredoxin + Pyruvate + CoA (R01196, EC 1.2.7.1). Catalysed by pyruvate-ferredoxin/flavodoxin oxidoreductase: A3UG_12140.
* Butanal => Butanoyl-CoA. Butanal + CoA + NAD+ <=> Butanoyl-CoA + NADH + H+ (R01172, EC 1.2.1.10). Catalysed by acetaldehyde dehydrogenase / alcohol dehydrogenase: A3UG_13005.
* Crotonoyl-CoA <=> (S)-3-Hydroxybutanoyl-CoA. (S)-3-Hydroxybutanoyl-CoA <=> Crotonoyl-CoA + H2O (R03026, EC 4.2.1.17). Catalysed by enoyl-CoA hydratase: A3UG_10365; 3-hydroxyacyl-CoA dehydrogenase / enoyl-CoA hydratase / 3-hydroxybutyryl-CoA epimerase: fadJ (A3UG_16295); 3-hydroxyacyl-CoA dehydrogenase / enoyl-CoA hydratase / 3-hydroxybutyryl-CoA epimerase / enoyl-CoA isomerase: fadB (A3UG_21950).
* (S)-3-Hydroxybutanoyl-CoA <=> Acetoacetyl-CoA. (S)-3-Hydroxybutanoyl-CoA + NAD+ <=> Acetoacetyl-CoA + NADH + H+ (R01975, EC 1.1.1.35). Catalysed by 3-hydroxyacyl-CoA dehydrogenase / enoyl-CoA hydratase / 3-hydroxybutyryl-CoA epimerase: fadJ; 3-hydroxyacyl-CoA dehydrogenase / enoyl-CoA hydratase / 3-hydroxybutyryl-CoA epimerase / enoyl-CoA isomerase: fadB.
* (S)-3-Hydroxybutanoyl-CoA <=> (R)-3-Hydroxybutanoyl-CoA (R03276, EC 5.1.2.3). Catalysed by 3-hydroxyacyl-CoA dehydrogenase / enoyl-CoA hydratase / 3-hydroxybutyryl-CoA epimerase: fadJ; 3-hydroxyacyl-CoA dehydrogenase / enoyl-CoA hydratase / 3-hydroxybutyryl-CoA epimerase / enoyl-CoA isomerase: fadB.
* meso-2,3-Butanediol <=> (R)-Acetoin. meso-2,3-Butanediol + NAD+ <=> (R)-Acetoin + NADH + H+ (R10505, EC 1.1.1.-). Catalysed by meso-butanediol dehydrogenase / (S,S)-butanediol dehydrogenase / diacetyl reductase: A3UG_05870.
